One subsystem of Path2Models BMID000000142214, a genome-scale metabolic model of Vibrio cholerae serotype O1 (strain ATCC 39541 / Ogawa 395 / O395): 3 reactions and 9 genes.
The model assigns no subsystems; reactions are grouped by the KEGG pathway of their KEGG reaction, so a group may be only a fragment of its pathway. Arrows are two-way because the pipeline did not curate directions.

1. chorismate hydroxymutase, EC 5.4.4.2, 5.4.99.6
   chorismate(2-) ⇌ isochorismate(2-)  (intracellular)
   Genes: VC395_0790 or VC395_2091 or MetaCyc_GI4W_402_MONOMER or MetaCyc_GI4W_1647_MONOMER

2. Isochorismate pyruvate-hydrolase, EC 3.3.2.1
   H2O + isochorismate(2-) ⇌ 2,3-dihydroxy-2,3-dihydrobenzoate + pyruvate  (intracellular)
   Genes: VC395_0788 or MetaCyc_GI4W_3720_MONOMER or MetaCyc_GI4W_400_MONOMER

3. 2,3-dihydro-2,3-dihydroxybenzoate:NAD+ oxidoreductase, EC 1.3.1.28
   H(+) + NADH(2-) + 2,3-dihydroxybenzoate ⇌ 2,3-dihydroxy-2,3-dihydrobenzoate + NAD(+)  (intracellular)
   Genes: VC395_0791 or MetaCyc_GI4W_403_MONOMER

Genes: VC395_0790, VC395_2091, MetaCyc_GI4W_402_MONOMER, MetaCyc_GI4W_1647_MONOMER, VC395_0791, MetaCyc_GI4W_403_MONOMER, VC395_0788, MetaCyc_GI4W_3720_MONOMER, MetaCyc_GI4W_400_MONOMER

Subsystem: Biosynthesis of siderophore group nonribosomal peptides